Aminobenzoate degradation in Hippea maritima (strain ATCC 700847 / DSM 10411 / MH2)
Subsystem of Path2Models BMID000000140391, a genome-scale metabolic model of Hippea maritima (strain ATCC 700847 / DSM 10411 / MH2). It holds 2 reactions and 4 genes.
The model assigns no subsystems; reactions are grouped by the KEGG pathway of their KEGG reaction, so a group may be only a fragment of its pathway. Arrows are two-way because the pipeline did not curate directions.

1. (S)-3-Hydroxybutanoyl-CoA hydro-lyase, EC 4.2.1.-, 4.2.1.116, 4.2.1.17, 4.2.1.55
   H2O + crotonoyl-CoA(4-) ⇌ (S)-3-hydroxybutanoyl-CoA(4-)  (intracellular)
   Genes: Hipma_1412 or MetaCyc_GHVE_722_MONOMER or MetaCyc_GHVE_833_MONOMER

2. Benzoyl phosphate phosphohydrolase, EC 3.6.1.7
   H2O + Benzoyl phosphate ⇌ 2 H(+) + benzoate + phosphate  (intracellular)
   Genes: Hipma_0520